EMBL GEMs Bifidobacterium thermophilum RBL67: Nitrogen metabolism
Organism: Bifidobacterium thermophilum RBL67
4 reactions and 3 genes.
The model file names no subsystems; reactions are grouped by the subsystem or pathway that their identifiers have in BiGG, VMH, KEGG or MetaCyc, so a group may be only a fragment of its pathway.

reaction | equation | compartment | EC | gene rule | PMID
ALLTN: Allantoinase | Allantoin + H2O -> Allantoate + H+ | cytosol | 3.5.2.5 | WP_015450435.1 | -
H2CO3D: Carboxylic acid dissociation | CO2 + H2O <-> Carbonic acid | cytosol | - | WP_015449551.1 | -
NTRIR4pp: Nitrite Reductase (Menaquinole-8, periplasm) | 3 Menaquinol 8 [cytosol] + 2 H+ [periplasm] + Nitrite [periplasm] -> 3 Menaquinone 8 [cytosol] + 2 H2O [periplasm] + Ammonium [periplasm] | several | - | - | -
UGLYCH: Ureidoglycolate hydrolase | 2 H+ + H2O + (-)-Ureidoglycolate -> CO2 + Glyoxylate + 2 Ammonium | cytosol | 3.5.3.19 | WP_015450433.1 | -